OptFlux repository model yeast_6.06: Reactions with no subsystem (part 3 of 5)
Organism: Saccharomyces cerevisiae S288C
1203 reactions and 680 genes.

481. L-tryptophan:oxygen 2,3-oxidoreductase (decyclizing)
   L-tryptophan + oxygen → N-formyl-L-kynurenine  (cytoplasm)
   Genes: BNA2

482. N-formyl-L-kynurenine amidohydrolase
   H2O + N-formyl-L-kynurenine → L-kynurenine + H+ + formate  (cytoplasm)
   Genes: BNA7

483. kynurenine 3-monooxygenase
   L-kynurenine + H+ + NADPH + oxygen → NADP(+) + 3-hydroxy-L-kynurenine + H2O  (cytoplasm)
   Genes: BNA4

484. 3-hydroxy-L-kynurenine hydrolase
   3-hydroxy-L-kynurenine + H2O → 3-hydroxyanthranilate + L-alanine  (cytoplasm)
   Genes: BNA5

485. 3-hydroxyanthranilate 3,4-dioxygenase
   3-hydroxyanthranilate + oxygen → H+ + 2-amino-3-carboxymuconate-6-semialdehyde  (cytoplasm)
   Genes: BNA1

486. spontaneous 2-amino-3-carboxymuconate-6-semialdehyde to quinolinate
   2-amino-3-carboxymuconate-6-semialdehyde → quinolinate + H2O  (cytoplasm)

487. kynureninase
   L-kynurenine + H2O → H+ + anthranilate + L-alanine  (cytoplasm)
   Genes: BNA5

488. arginase
   L-arginine + H2O → urea + ornithine  (cytoplasm)
   Genes: CAR1

489. ornithine decarboxylase
   ornithine + H+ → CO2 + putrescine  (cytoplasm)
   Genes: SPE1

490. glutathione peridoxase
   hydrogen peroxide + 2 glutathione ⇌ glutathione disulfide + 2 H2O  (cytoplasm)
   Genes: (((HYR1 or GRX1) or GPX2) or GPX1) or GRX2

491. glutathione oxidoreductase
   glutathione disulfide + H+ + NADPH → NADP(+) + 2 glutathione  (cytoplasm)
   Genes: (((GRX1 and GLR1) or (GRX3 and GLR1)) or (GRX4 and GLR1)) or (GRX2 and GLR1)

492. ribulose 5-phosphate 3-epimerase
   D-ribulose 5-phosphate ⇌ D-xylulose 5-phosphate  (cytoplasm)
   Genes: RPE1

493. glycine C-acetyltransferase
   L-2-amino-3-oxobutanoate + CoA → acetyl-CoA + L-glycine  (cytoplasm)

494. fatty acid synthase (n-C8:0), lumped reaction
   acetyl-CoA + 3 malonyl-CoA + 8 H+ + 6 NADPH → 6 NADP(+) + 3 CO2 + 2 H2O + octanoate + 4 CoA  (cytoplasm)
   Genes: ((ACC1 and ACB1) and FAS1) and FAS2

495. fatty acid synthase (n-C10:0)
   malonyl-CoA + 3 H+ + octanoate + 2 NADPH → 2 NADP(+) + decanoate + CO2 + H2O + CoA  (cytoplasm)
   Genes: ((ACC1 and ACB1) and FAS1) and FAS2

496. fatty acid synthase (n-C12:0)
   decanoate + malonyl-CoA + 3 H+ + 2 NADPH → 2 NADP(+) + CO2 + laurate + H2O + CoA  (cytoplasm)
   Genes: ((ACC1 and ACB1) and FAS1) and FAS2

497. fatty acid synthase (n-C14:0)
   malonyl-CoA + 3 H+ + laurate + 2 NADPH → 2 NADP(+) + CO2 + myristate + H2O + CoA  (cytoplasm)
   Genes: ((ACC1 and ACB1) and FAS1) and FAS2

498. fatty acid synthase (n-C16:0)
   malonyl-CoA + 3 H+ + myristate + 2 NADPH → 2 NADP(+) + CO2 + H2O + palmitate + CoA  (cytoplasm)
   Genes: ((ACC1 and ACB1) and FAS1) and FAS2

499. fatty acid synthase (n-C18:0)
   malonyl-CoA + 3 H+ + palmitate + 2 NADPH → stearate + 2 NADP(+) + CO2 + H2O + CoA  (cytoplasm)
   Genes: ((ACC1 and ACB1) and FAS1) and FAS2

500. fatty acid synthase (n-C24:0), lumped reaction
   stearate + 3 malonyl-CoA + 9 H+ + 6 NADPH → 6 NADP(+) + 3 CO2 + lignoceric acid + 3 H2O + 3 CoA  (cytoplasm)
   Genes: (TSC13 and ELO2) and ELO3

501. fatty acid synthase (n-C26:0)
   malonyl-CoA + 3 H+ + lignoceric acid + 2 NADPH → 2 NADP(+) + cerotate + CO2 + H2O + CoA  (cytoplasm)
   Genes: (TSC13 and ELO2) and ELO3

502. fatty-acid--CoA ligase (octadecanoate)
   stearate + ATP + CoA ⇌ AMP + diphosphate + stearoyl-CoA  (cytoplasm)
   Genes: (FAA3 or FAA1) or FAA4

503. stearoyl-CoA desaturase (n-C18:0CoA -> n-C18:1CoA)
   H+ + stearoyl-CoA + oxygen → oleoyl-CoA + 2 H2O  (cytoplasm)
   Genes: OLE1

504. fatty-acid--CoA ligase (octadecenoate)
   ATP + CoA + oleate ⇌ oleoyl-CoA + AMP + diphosphate  (cytoplasm)
   Genes: (FAA3 or FAA1) or FAA4

505. fatty-acyl-ACP hydrolase
   H2O + stearoyl-ACP ⇌ stearate + H+ + acyl-carrier protein  (cytoplasm)
   Genes: FAS1 and FAS2

506. malonyl-CoA-ACP transacylase
   malonyl-CoA + acyl-carrier protein → carboxyacetyl-ACP + CoA  (cytoplasm)
   Genes: FAS1 and FAS2

507. acetyl-CoA ACP transacylase
   acetyl-CoA + acyl-carrier protein → acetyl-ACP + CoA  (cytoplasm)
   Genes: FAS1 and FAS2

508. fatty-acyl-ACP hydrolase
   cis-vaccenoyl-ACP + H2O ⇌ H+ + acyl-carrier protein + oleate  (cytoplasm)
   Genes: FAS1 and FAS2

509. fatty-acyl-ACP hydrolase
   octadec-9-ynoyl-ACP + H2O ⇌ H+ + acyl-carrier protein + linoleic acid  (cytoplasm)
   Genes: FAS1 and FAS2

510. fatty-acid--CoA ligase (octadecynoate)
   ATP + linoleic acid + CoA ⇌ octadec-9-ynoyl-CoA + AMP + diphosphate  (cytoplasm)
   Genes: (FAA3 or FAA1) or FAA4

511. fatty-acyl-ACP hydrolase
   lauroyl-ACP + H2O ⇌ H+ + laurate + acyl-carrier protein  (cytoplasm)
   Genes: FAS1 and FAS2

512. fatty acid synthase (n-C14:1)
   malonyl-CoA + 4 H+ + laurate + 3 NADPH + oxygen → 3 NADP(+) + myristoleate + CO2 + 3 H2O + CoA  (cytoplasm)
   Genes: ELO1

513. fatty-acyl-ACP hydrolase
   (Z)-tetradec-7-enoyl-ACP + H2O ⇌ myristoleate + H+ + acyl-carrier protein  (cytoplasm)
   Genes: FAS1 and FAS2

514. fatty-acid--CoA ligase (tetradecenoate)
   myristoleate + ATP + CoA ⇌ AMP + tetradecenoyl-CoA + diphosphate  (cytoplasm)
   Genes: (FAA3 or FAA1) or FAA4

515. fatty-acyl-ACP hydrolase
   myristoyl-ACP + H2O ⇌ H+ + myristate + acyl-carrier protein  (cytoplasm)
   Genes: FAS1 and FAS2

516. fatty acid synthase (n-C16:1)
   malonyl-CoA + 4 H+ + myristate + 3 NADPH + oxygen → 3 NADP(+) + CO2 + palmitoleate + 3 H2O + CoA  (cytoplasm)
   Genes: ELO1

517. fatty-acid--CoA ligase (hexadecenoate)
   ATP + palmitoleate + CoA ⇌ hexadec-2-enoyl-CoA + AMP + diphosphate  (cytoplasm)
   Genes: (FAA3 or FAA1) or FAA4

518. fatty-acyl-ACP hydrolase
   cis-palmitoleoyl-ACP + H2O ⇌ palmitoleate + H+ + acyl-carrier protein  (cytoplasm)
   Genes: FAS1 and FAS2

519. fatty-acyl-ACP hydrolase
   palmitoyl-ACP + H2O ⇌ H+ + acyl-carrier protein + palmitate  (cytoplasm)
   Genes: FAS1 and FAS2

520. fatty acid synthase (n-C18:1)
   malonyl-CoA + 4 H+ + palmitate + 3 NADPH + oxygen → 3 NADP(+) + CO2 + 3 H2O + CoA + oleate  (cytoplasm)
   Genes: ELO1

521. fatty-acid--CoA ligase (hexadecanoate)
   ATP + palmitate + CoA → AMP + diphosphate + palmitoyl-CoA  (cytoplasm)
   Genes: (FAA3 or FAA1) or FAA4

522. palmitoyl-CoA desaturase (n-C16:0CoA -> n-C16:1CoA)
   H+ + oxygen + palmitoyl-CoA → hexadec-2-enoyl-CoA + 2 H2O  (cytoplasm)
   Genes: OLE1

523. fatty-acyl-CoA synthase (n-C18:0CoA)
   malonyl-CoA + 3 H+ + 2 NADPH + palmitoyl-CoA → 2 NADP(+) + CO2 + H2O + stearoyl-CoA + CoA  (cytoplasm)
   Genes: ((ACC1 and ACB1) and FAS1) and FAS2

524. fatty-acid--CoA ligase (tetradecanoate)
   ATP + myristate + CoA → AMP + myristoyl-CoA + diphosphate  (cytoplasm)
   Genes: (FAA3 or FAA1) or FAA4

525. fatty-acyl-CoA synthase (n-C16:0CoA)
   myristoyl-CoA + malonyl-CoA + 3 H+ + 2 NADPH → 2 NADP(+) + CO2 + H2O + CoA + palmitoyl-CoA  (cytoplasm)
   Genes: ((ACC1 and ACB1) and FAS1) and FAS2

526. isa fatty acid
   decanoate → 0.384615 fatty acid  (cytoplasm)

527. triacylglycerol lipase
   fatty acid + diglyceride → triglyceride  (cytoplasm)
   Genes: TGL2

528. isa fatty acid
   octanoate → 0.307692 fatty acid  (cytoplasm)

529. fatty acyl-CoA synthase (n-C8:0CoA), lumped reaction
   acetyl-CoA + 3 malonyl-CoA + 9 H+ + 6 NADPH → 6 NADP(+) + 3 CO2 + octanoyl-CoA + 3 H2O + 3 CoA  (cytoplasm)
   Genes: ((ACC1 and ACB1) and FAS1) and FAS2

530. fatty acyl-CoA synthase (n-C10:0CoA)
   malonyl-CoA + 3 H+ + octanoyl-CoA + 2 NADPH → 2 NADP(+) + decanoyl-CoA + CO2 + H2O + CoA  (cytoplasm)
   Genes: ((ACC1 and ACB1) and FAS1) and FAS2

531. fatty-acyl-CoA synthase (n-C12:0CoA)
   decanoyl-CoA + malonyl-CoA + 3 H+ + 2 NADPH → 2 NADP(+) + CO2 + lauroyl-CoA + H2O + CoA  (cytoplasm)
   Genes: ((ACC1 and ACB1) and FAS1) and FAS2

532. fatty-acyl-CoA synthase (n-C14:0CoA)
   malonyl-CoA + 3 H+ + lauroyl-CoA + 2 NADPH → 2 NADP(+) + myristoyl-CoA + CO2 + H2O + CoA  (cytoplasm)
   Genes: ((ACC1 and ACB1) and FAS1) and FAS2

533. acetyl-CoA C-acetyltransferase
   2 acetyl-CoA → acetoacetyl-CoA + CoA  (cytoplasm)
   Genes: ERG10

534. hydroxymethylglutaryl CoA synthase
   acetyl-CoA + acetoacetyl-CoA + H2O → 3-hydroxy-3-methylglutaryl-CoA + H+ + CoA  (cytoplasm)
   Genes: ERG13

535. hydroxymethylglutaryl CoA reductase
   3-hydroxy-3-methylglutaryl-CoA + 2 H+ + 2 NADPH → 2 NADP(+) + (R)-mevalonate + CoA  (cytoplasm)
   Genes: HMG2 or HMG1

536. mevalonate kinase (atp)
   ATP + (R)-mevalonate → (R)-5-phosphomevalonic acid + H+ + ADP  (cytoplasm)
   Genes: ERG12

537. mevalonate kinase (gtp)
   GTP + (R)-mevalonate → (R)-5-phosphomevalonic acid + H+ + GDP  (cytoplasm)
   Genes: ERG12

538. mevalonate kinase (UTP)
   UTP + (R)-mevalonate → (R)-5-phosphomevalonic acid + H+ + UDP  (cytoplasm)
   Genes: ERG12

539. acetyl-CoA carboxylase, reaction
   ATP + acetyl-CoA + bicarbonate → phosphate + malonyl-CoA + H+ + ADP  (cytoplasm)
   Genes: ACC1

540. aldehyde dehydrogenase (2-methylbutanol, NAD)
   NADH + H+ + 2-methylbutanal → 2-methylbutanol + NAD  (cytoplasm)
   Genes: (ADH1 or ADH5) or SFA1

541. alpha 1,2-mannosyltransferase
   GDP-alpha-D-mannose + beta-D-mannosyldiacetylchitobiosyldiphosphodolichol → H+ + GDP + alpha-D-mannosyl-beta-D-mannosyldiacetylchitobiosyldiphosphodolichol  (Golgi)
   Genes: ((((((KTR3 or KTR4) or KRE2) or YUR1) or KTR2) or KTR5) or KTR1) or KTR6

542. alpha-glucosidase
   maltose + H2O → 2 D-glucose  (cytoplasm)
   Genes: ((((IMA5 or IMA3) or MAL32) or MAL12) or IMA1) or IMA4

543. hexokinase (D-glucose:ATP)
   D-glucose + ATP → H+ + D-glucose 6-phosphate + ADP  (cytoplasm)
   Genes: (HXK2 or HXK1) or GLK1

544. alpha,alpha-trehalose-phosphate synthase (UDP-forming)
   UDP-D-glucose + D-glucose 6-phosphate → H+ + alpha,alpha-trehalose 6-phosphate + UDP  (cytoplasm)
   Genes: ((TPS1 and TPS2) and TPS3) or ((TSL1 and TPS1) and TPS2)

545. trehalose-phosphatase
   alpha,alpha-trehalose 6-phosphate + H2O → phosphate + trehalose  (cytoplasm)
   Genes: ((TPS1 and TPS2) and TPS3) or ((TSL1 and TPS1) and TPS2)

546. alpha,alpha-trehalase
   trehalose + H2O → 2 D-glucose  (cytoplasm)
   Genes: NTH1

547. myo-inositol-1-phosphate synthase
   D-glucose 6-phosphate → 1D-myo-inositol 1-phosphate  (cytoplasm)
   Genes: INO1

548. myo-inositol 1-phosphatase
   H2O + 1D-myo-inositol 1-phosphate → phosphate + myo-inositol  (cytoplasm)
   Genes: INM1 or INM2

549. phosphoglucomutase
   D-glucose 6-phosphate ⇌ D-glucose 1-phosphate  (cytoplasm)
   Genes: (PRM15 or PGM2) or PGM1

550. UTP-glucose-1-phosphate uridylyltransferase
   H+ + UTP + D-glucose 1-phosphate ⇌ UDP-D-glucose + diphosphate  (cytoplasm)
   Genes: UGP1

551. UDP-glucose:ergosterol glucosyltransferase
   UDP-D-glucose + ergosterol → H+ + UDP + ergosterol 3-beta-D-glucoside  (cytoplasm)
   Genes: ATG26

552. UDPglucose--hexose-1-phosphate uridylyltransferase
   UDP-D-glucose + alpha-D-galactose 1-phosphate ⇌ UDP-D-galactose + D-glucose 1-phosphate  (cytoplasm)
   Genes: GAL7

553. UDPglucose 4-epimerase
   UDP-D-glucose ⇌ UDP-D-galactose  (cytoplasm)
   Genes: GAL10

554. glycogen (starch) synthase
   UDP-D-glucose + H2O → H+ + UDP + glycogen  (cytoplasm)
   Genes: (((GLG1 and GSY1) or (GLG2 and GSY1)) or (GSY2 and GLG1)) or (GSY2 and GLG2)

555. glucan 1,4-alpha-glucosidase
   H2O + glycogen → D-glucose  (cytoplasm)
   Genes: GDB1

556. glycogen phosphorylase
   phosphate + glycogen → D-glucose 1-phosphate  (cytoplasm)
   Genes: GPH1

557. amidase
   H2O + 4-guanidinobutanamide → ammonium + 4-guanidinobutanoic acid  (cytoplasm)
   Genes: HER2

558. alpha,alpha-trehalase
   trehalose + H2O → 2 D-glucose  (vacuole)
   Genes: ATH1

559. isa acyl-CoA
   (S)-3-hydroxypalmitoyl-CoA → 0.787234 acyl-CoA  (endoplasmic reticulum)

560. glycerol-3-phosphate/dihydroxyacetone phosphate acyltransferase
   glycerol 3-phosphate + acyl-CoA → 1-acyl-sn-glycerol 3-phosphate + 2 H+ + CoA  (endoplasmic reticulum)
   Genes: GPT2 or SCT1

561. 1-acyl-sn-gylcerol-3-phosphate acyltransferase
   1-acyl-sn-glycerol 3-phosphate + acyl-CoA → phosphatidate + 4 H+ + CoA  (endoplasmic reticulum)
   Genes: SLC1 or ALE1

562. CDP-diacylglycerol synthase
   phosphatidate + H+ + CTP → diphosphate + CDP-diacylglycerol  (endoplasmic reticulum)
   Genes: CDS1

563. phosphatidylserine synthase
   L-serine + CDP-diacylglycerol ⇌ CMP + 2 H+ + phosphatidyl-L-serine  (endoplasmic reticulum)
   Genes: CHO1

564. glycerol-3-phosphate/dihydroxyacetone phosphate acyltransferase
   dihydroxyacetone phosphate + acyl-CoA → CoA + acylglycerone phosphate  (endoplasmic reticulum)
   Genes: GPT2 or SCT1

565. isa acyl-CoA
   (S)-3-hydroxyhexacosanoyl-CoA → acyl-CoA  (endoplasmic reticulum)

566. isa acyl-CoA
   (S)-3-hydroxytetradecanoyl-CoA → 0.744681 acyl-CoA  (endoplasmic reticulum)

567. isa acyl-CoA
   3-hydroxyoctadecanoyl-CoA → 0.829787 acyl-CoA  (endoplasmic reticulum)

568. isa acyl-CoA
   hexacosanoyl-CoA → acyl-CoA  (endoplasmic reticulum)

569. ADP-ribose 2,3-cyclic phosphodiesterase
   2',3'-cyclic AMP + H+ + H2O → adenosine 2'-phosphate  (cytoplasm)
   Genes: CPD1

570. adenylate kinase (GTP)
   AMP + GTP ⇌ GDP + ADP  (mitochondrion)
   Genes: ADK2

571. aldehyde dehydrogenase (2-methylbutanol, NAD)
   NADH + H+ + 2-methylbutanal → 2-methylbutanol + NAD  (mitochondrion)
   Genes: ADH4 or ADH3

572. mitochondrial alcohol dehydrogenase
   acetaldehyde + NADH + H+ → NAD + ethanol  (mitochondrion)
   Genes: ADH4 or ADH3

573. aldehyde dehydrogenase (acetylaldehyde, NAD)
   acetaldehyde + H2O + NAD → NADH + acetate + 2 H+  (mitochondrion)
   Genes: ALD4

574. aldehyde dehydrogenase (indole-3-acetaldehyde, NAD)
   H2O + indol-3-ylacetaldehyde + NAD → indole-3-acetate + NADH + 2 H+  (mitochondrion)
   Genes: ALD4

575. aldehyde dehydrogenase (2-phenylethanol, NAD)
   phenylacetaldehyde + NADH + H+ → 2-phenylethanol + NAD  (mitochondrion)
   Genes: ADH4 or ADH3

576. aldehyde dehydrogenase (isobutyl alcohol, NAD)
   NADH + H+ + isobutyraldehyde → isobutanol + NAD  (mitochondrion)
   Genes: ADH4 or ADH3

577. aldehyde dehydrogenase (tryptophol, NAD)
   NADH + indol-3-ylacetaldehyde + H+ → tryptophol + NAD  (mitochondrion)
   Genes: ADH4 or ADH3

578. aldehyde dehydrogenase (isoamyl alcohol, NAD)
   3-methylbutanal + NADH + H+ → isoamylol + NAD  (mitochondrion)
   Genes: ADH4 or ADH3

579. IPS phospholipase C
   mannosylinositol phosphorylceramide B (C26) + H2O → mannose-1D-myo-inositol 1-phosphate + ceramide-2 (C26)  (mitochondrion)
   Genes: ISC1

580. IPS phospholipase C
   H2O + mannosylinositol phosphorylceramide B (C24) → mannose-1D-myo-inositol 1-phosphate + ceramide-2 (C24)  (mitochondrion)
   Genes: ISC1

581. IPS phospholipase C
   mannosylinositol phosphorylceramide C (C26) + H2O → mannose-1D-myo-inositol 1-phosphate + ceramide-3 (C26)  (mitochondrion)
   Genes: ISC1

582. IPS phospholipase C
   H2O + mannosylinositol phosphorylceramide C (C24) → mannose-1D-myo-inositol 1-phosphate + ceramide-3 (C24)  (mitochondrion)
   Genes: ISC1

583. IPS phospholipase C
   H2O + mannosylinositol phosphorylceramide D (C26) → ceramide-4 (C26) + mannose-1D-myo-inositol 1-phosphate  (mitochondrion)
   Genes: ISC1

584. IPS phospholipase C
   H2O + mannosylinositol phosphorylceramide D (C24) → ceramide-4 (C24) + mannose-1D-myo-inositol 1-phosphate  (mitochondrion)
   Genes: ISC1

585. IPS phospholipase C
   H2O + inositol phosphomannosylinositol phosphoceramide A (C26) → ceramide-1 (C26) + mannose-(1D-myo-inositol 1-phosphate)2  (mitochondrion)
   Genes: ISC1

586. IPS phospholipase C
   H2O + inositol phosphomannosylinositol phosphoceramide A (C24) → ceramide-1 (C24) + mannose-(1D-myo-inositol 1-phosphate)2  (mitochondrion)
   Genes: ISC1

587. IPS phospholipase C
   H2O + inositol phosphomannosylinositol phosphoceramide B' (C26) → ceramide-2' (C26) + mannose-(1D-myo-inositol 1-phosphate)2  (mitochondrion)
   Genes: ISC1

588. IPS phospholipase C
   H2O + inositol phosphomannosylinositol phosphoceramide B' (C24) → ceramide-2' (C24) + mannose-(1D-myo-inositol 1-phosphate)2  (mitochondrion)
   Genes: ISC1

589. C-s24 sterol reductase
   H+ + NADPH + ergosta-5,7,22,24(28)-tetraen-3beta-ol → ergosterol + NADP(+)  (endoplasmic reticulum)
   Genes: ERG4

590. acyl-CoA:sterol acyltransferase
   ergosterol + oleoyl-CoA ⇌ ergosteryl oleate + CoA  (endoplasmic reticulum)
   Genes: ARE2 or ARE1

591. isa ergosterol ester
   ergosteryl oleate → ergosterol ester  (endoplasmic reticulum)

592. acyl-CoA:sterol acyltransferase
   ergosterol + palmitoleoyl-CoA ⇌ ergosteryl palmitoleate + CoA  (endoplasmic reticulum)
   Genes: ARE2 or ARE1

593. isa ergosterol ester
   ergosteryl palmitoleate → 0.956522 ergosterol ester  (endoplasmic reticulum)

594. microsomal beta-keto-reductase
   (S)-3-hydroxytetradecanoyl-CoA + NADP(+) → H+ + NADPH + 3-oxotetradecanoyl-CoA  (endoplasmic reticulum)
   Genes: IFA38

595. isa acyl-CoA
   3-oxotetradecanoyl-CoA → 0.744681 acyl-CoA  (endoplasmic reticulum)

596. microsomal beta-keto-reductase
   NADP(+) + (S)-3-hydroxypalmitoyl-CoA → H+ + 3-oxopalmitoyl-CoA + NADPH  (endoplasmic reticulum)
   Genes: IFA38

597. isa acyl-CoA
   3-oxopalmitoyl-CoA → 0.787234 acyl-CoA  (endoplasmic reticulum)

598. microsomal beta-keto-reductase
   NADP(+) + 3-hydroxyoctadecanoyl-CoA → 3-oxooctadecanoyl-CoA + H+ + NADPH  (endoplasmic reticulum)
   Genes: IFA38

599. isa acyl-CoA
   3-oxooctadecanoyl-CoA → 0.829787 acyl-CoA  (endoplasmic reticulum)

600. microsomal beta-keto-reductase
   H+ + NADPH + 3-oxotetracosanoyl-CoA ⇌ NADP(+) + 3-hydroxytetracosanoyl-CoA  (endoplasmic reticulum)
   Genes: IFA38

601. microsomal beta-keto-reductase
   (S)-3-hydroxyhexacosanoyl-CoA + NADP(+) → H+ + 3-oxohexacosanoyl-CoA + NADPH  (endoplasmic reticulum)
   Genes: IFA38

602. isa acyl-CoA
   3-oxohexacosanoyl-CoA → acyl-CoA  (endoplasmic reticulum)

603. microsomal beta-keto-reductase
   H+ + NADPH + 3-oxoicosanoyl-CoA ⇌ NADP(+) + 3-hydroxyicosanoyl-CoA  (endoplasmic reticulum)
   Genes: IFA38

604. microsomal beta-keto-reductase
   H+ + 3-oxodocosanoyl-CoA + NADPH ⇌ NADP(+) + 3-hydroxydocosanoyl-CoA  (endoplasmic reticulum)
   Genes: IFA38

605. isa acyl-CoA
   palmitoleoyl-CoA → 0.787234 acyl-CoA  (endoplasmic reticulum)

606. IPS phospholipase C
   H2O + inositol phosphomannosylinositol phosphoceramide D (C24) → ceramide-4 (C24) + mannose-(1D-myo-inositol 1-phosphate)2  (mitochondrion)
   Genes: ISC1

607. IPS phospholipase C
   H2O + inositol phosphomannosylinositol phosphoceramide C (C26) → mannose-(1D-myo-inositol 1-phosphate)2 + ceramide-3 (C26)  (mitochondrion)
   Genes: ISC1

608. IPS phospholipase C
   inositol phosphomannosylinositol phosphoceramide C (C24) + H2O → mannose-(1D-myo-inositol 1-phosphate)2 + ceramide-3 (C24)  (mitochondrion)
   Genes: ISC1

609. IPS phospholipase C
   H2O + inositol phosphomannosylinositol phosphoceramide B (C26) → mannose-(1D-myo-inositol 1-phosphate)2 + ceramide-2 (C26)  (mitochondrion)
   Genes: ISC1

610. IPS phospholipase C
   H2O + inositol-P-ceramide B' (C24) → 1D-myo-inositol 1-phosphate + ceramide-2' (C24)  (endoplasmic reticulum)
   Genes: ISC1

611. IPS phospholipase C
   H2O + inositol-P-ceramide A (C26) → ceramide-1 (C26) + 1D-myo-inositol 1-phosphate  (endoplasmic reticulum)
   Genes: ISC1

612. ceramide-1 hydroxylase (26C)
   H+ + ceramide-1 (C26) + oxygen + NADPH → NADP(+) + ceramide-2' (C26) + H2O  (endoplasmic reticulum)
   Genes: SCS7

613. ceramide-1 hydroxylase (26C)
   H+ + ceramide-1 (C26) + oxygen + NADPH → NADP(+) + H2O + ceramide-2 (C26)  (endoplasmic reticulum)
   Genes: SUR2

614. ceramide-3 synthase (26C)
   H+ + oxygen + NADPH + ceramide-2 (C26) → NADP(+) + H2O + ceramide-3 (C26)  (endoplasmic reticulum)
   Genes: SCS7

615. ceramide-4 synthase (26C)
   H+ + oxygen + NADPH + ceramide-3 (C26) → NADP(+) + ceramide-4 (C26) + H2O  (endoplasmic reticulum)
   Genes: SCS7

616. dihydroceramidase
   ceramide-2 (C26) → phytosphingosine + cerotic acid  (endoplasmic reticulum)
   Genes: YDC1

617. dihydroceramidase
   sphinganine + cerotic acid ⇌ ceramide-1 (C26)  (endoplasmic reticulum)
   Genes: YDC1

618. phytoceramidase
   phytosphingosine + cerotic acid → ceramide-2 (C26)  (endoplasmic reticulum)
   Genes: DIT2

619. ceramide-2 synthase (26C)
   hexacosanoyl-CoA + phytosphingosine → H+ + CoA + ceramide-2 (C26)  (endoplasmic reticulum)
   Genes: (LAC1 and LIP1) or (LAG1 and LIP1)

620. ceramide-2 synthase (24C)
   phytosphingosine + tetracosanoyl-CoA → H+ + ceramide-2 (C24) + CoA  (endoplasmic reticulum)
   Genes: (LAC1 and LIP1) or (LAG1 and LIP1)

621. ceramide-3 synthase (24C)
   H+ + ceramide-2 (C24) + oxygen + NADPH → NADP(+) + H2O + ceramide-3 (C24)  (endoplasmic reticulum)
   Genes: SCS7

622. ceramide-4 synthase (24C)
   H+ + oxygen + ceramide-3 (C24) + NADPH → NADP(+) + ceramide-4 (C24) + H2O  (endoplasmic reticulum)
   Genes: SCS7

623. dihydroceramidase
   ceramide-2 (C24) → lignoceric acid + phytosphingosine  (endoplasmic reticulum)
   Genes: YDC1

624. isa fatty acid
   lignoceric acid → 0.923077 fatty acid  (endoplasmic reticulum)

625. dihydroceramidase
   sphinganine + lignoceric acid ⇌ ceramide-1 (C24)  (endoplasmic reticulum)
   Genes: YDC1

626. ceramide-1 hydroxylase (24C)
   H+ + oxygen + ceramide-1 (C24) + NADPH → NADP(+) + H2O + ceramide-2' (C24)  (endoplasmic reticulum)
   Genes: SCS7

627. ceramide-1 hydroxylase (24C)
   H+ + oxygen + ceramide-1 (C24) + NADPH → NADP(+) + H2O + ceramide-2 (C24)  (endoplasmic reticulum)
   Genes: SUR2

628. phytoceramidase
   lignoceric acid + phytosphingosine → ceramide-2 (C24)  (endoplasmic reticulum)
   Genes: YPC1

629. sphingolipid long chain base kinase (phytosphingosine)
   ATP + phytosphingosine → H+ + phytosphingosine 1-phosphate + ADP  (endoplasmic reticulum)
   Genes: LCB4 or LCB5

630. sphingoid base-phosphate phosphatase (phytosphingosine 1-phosphate)
   H2O + phytosphingosine 1-phosphate → phosphate + phytosphingosine  (endoplasmic reticulum)
   Genes: YSR3 or LCB3

631. Phytosphingosine phosphate lyase
   phytosphingosine 1-phosphate → O-phosphoethanolamine + 2-hydroxyhexadecanal  (endoplasmic reticulum)
   Genes: DPL1

632. IPS phospholipase C
   inositol-P-ceramide A (C24) + H2O → ceramide-1 (C24) + 1D-myo-inositol 1-phosphate  (endoplasmic reticulum)
   Genes: ISC1

633. IPS phospholipase C
   H2O + inositol phosphomannosylinositol phosphoceramide D (C26) → ceramide-4 (C26) + mannose-(1D-myo-inositol 1-phosphate)2  (mitochondrion)
   Genes: ISC1

634. IPS phospholipase C
   H2O + inositol-P-ceramide B' (C26) → ceramide-2' (C26) + 1D-myo-inositol 1-phosphate  (endoplasmic reticulum)
   Genes: ISC1

635. IPS phospholipase C
   H2O + inositol phosphomannosylinositol phosphoceramide B (C24) → ceramide-2 (C24) + mannose-(1D-myo-inositol 1-phosphate)2  (mitochondrion)
   Genes: ISC1

636. IPS phospholipase C
   H2O + inositol-P-ceramide C (C26) → 1D-myo-inositol 1-phosphate + ceramide-3 (C26)  (endoplasmic reticulum)
   Genes: ISC1

637. IPS phospholipase C
   inositol-P-ceramide C (C24) + H2O → ceramide-3 (C24) + 1D-myo-inositol 1-phosphate  (endoplasmic reticulum)
   Genes: ISC1

638. IPS phospholipase C
   inositol-P-ceramide D (C26) + H2O → ceramide-4 (C26) + 1D-myo-inositol 1-phosphate  (endoplasmic reticulum)
   Genes: ISC1

639. IPS phospholipase C
   H2O + inositol-P-ceramide D (C24) → ceramide-4 (C24) + 1D-myo-inositol 1-phosphate  (endoplasmic reticulum)
   Genes: ISC1

640. IPS phospholipase C
   inositol-P-ceramide B (C24) + H2O → ceramide-2 (C24) + 1D-myo-inositol 1-phosphate  (endoplasmic reticulum)
   Genes: ISC1

641. IPS phospholipase C
   H2O + inositol-P-ceramide B (C26) → 1D-myo-inositol 1-phosphate + ceramide-2 (C26)  (endoplasmic reticulum)
   Genes: ISC1

642. itaconate-CoA ligase (ADP-forming)
   CoA + ATP + itaconate ⇌ itaconyl-CoA + ADP + phosphate  (mitochondrion)
   Genes: LSC2 and LSC1

643. isoleucyl-tRNA synthetase
   ATP + tRNA(Ile), mitchondrial + L-isoleucine → AMP + Ile-tRNA(Ile) + diphosphate  (mitochondrion)
   Genes: ISM1

644. catalase
   2 hydrogen peroxide → 2 H2O + oxygen  (cytoplasm)
   Genes: CTT1

645. CDP-diacylglycerol synthase
   CTP + phosphatidate + H+ → CDP-diacylglycerol + diphosphate  (mitochondrion)
   Genes: CDS1

646. cardiolipin synthase
   phosphatidylglycerol + CDP-diacylglycerol → CMP + cardiolipin  (mitochondrion)
   Genes: CRD1

647. phosphatidylglycerolphosphate synthase
   CMP + 3-(3-sn-phosphatidyl)-sn-glycerol 1-phosphate ⇌ glycerol 3-phosphate + CDP-diacylglycerol  (mitochondrion)
   Genes: PGS1

648. phosphatidylinositol synthase
   myo-inositol + CDP-diacylglycerol → CMP + 1-phosphatidyl-1D-myo-inositol + 2 H+  (mitochondrion)
   Genes: PIS1

649. phosphatidylinositol phosphate phosphatase
   H2O + 1-phosphatidyl-1D-myo-inositol 3-phosphate ⇌ 1-phosphatidyl-1D-myo-inositol + 2 H+ + phosphate  (mitochondrion)
   Genes: SAC1

650. phosphatidylinositol phosphate phosphatase
   1-phosphatidyl-1D-myo-inositol 4-phosphate + H2O ⇌ 1-phosphatidyl-1D-myo-inositol + 2 H+ + phosphate  (mitochondrion)
   Genes: SAC1

651. phosphatidylserine synthase
   CDP-diacylglycerol + L-serine ⇌ CMP + phosphatidyl-L-serine + 2 H+  (mitochondrion)
   Genes: CHO1

652. phosphatidylserine decarboxylase
   phosphatidyl-L-serine → phosphatidylethanolamine + CO2  (mitochondrion)
   Genes: PSD1

653. phosphatidylethanolamine methyltransferase
   S-adenosyl-L-methionine + phosphatidylethanolamine → S-adenosyl-L-homocysteine + phosphatidyl-N-methylethanolamine + H+  (mitochondrion)
   Genes: OPI3

654. phospholipid methyltransferase
   S-adenosyl-L-methionine + phosphatidyl-N-methylethanolamine → phosphatidyl-N,N-dimethylethanolamine + S-adenosyl-L-homocysteine + H+  (mitochondrion)
   Genes: OPI3

655. phospholipid methyltransferase
   S-adenosyl-L-methionine + phosphatidyl-N,N-dimethylethanolamine → S-adenosyl-L-homocysteine + phosphatidylcholine  (mitochondrion)
   Genes: OPI3

656. phosphatidyl glycerol phospholipase C
   H2O + phosphatidylglycerol ⇌ glycerol 3-phosphate + diglyceride  (mitochondrion)
   Genes: PGC1

657. glycerol-3-phosphate dehydrogenase (fad)
   FAD + glycerol 3-phosphate → dihydroxyacetone phosphate + FADH2  (mitochondrion)
   Genes: GUT2

658. glycerol-3-phosphate dehydrogenase (NAD)
   NADH + dihydroxyacetone phosphate + H+ → NAD + glycerol 3-phosphate  (mitochondrion)
   Genes: GPD2

659. catalase
   2 hydrogen peroxide → 2 H2O + oxygen  (peroxisome)
   Genes: CTA1

660. isocitrate lyase
   isocitrate → succinate + glyoxylate  (cytoplasm)
   Genes: ICL1

661. isa acyl-CoA
   tetracosanoyl-CoA → 0.957447 acyl-CoA  (endoplasmic reticulum)

662. Aminobutyraldehyde dehydrogenase
   4-aminobutanal + H2O + NAD → NADH + gamma-aminobutyrate + 2 H+  (mitochondrion)
   Genes: ALD4

663. isa fatty acid
   gamma-aminobutyrate → 0.153846 fatty acid  (mitochondrion)

664. arabinose reductase
   H+ + NADPH + L-arabinose → NADP(+) + L-arabinitol  (cytoplasm)
   Genes: GRE3

665. IPS phospholipase C
   H2O + inositol phosphomannosylinositol phosphoceramide A (C26) → ceramide-1 (C26) + mannose-(1D-myo-inositol 1-phosphate)2  (endoplasmic reticulum)
   Genes: ISC1

666. IPS phospholipase C
   H2O + inositol phosphomannosylinositol phosphoceramide B' (C24) → mannose-(1D-myo-inositol 1-phosphate)2 + ceramide-2' (C24)  (endoplasmic reticulum)
   Genes: ISC1

667. IPS phospholipase C
   H2O + mannosylinositol phosphorylceramide D (C26) → ceramide-4 (C26) + mannose-1D-myo-inositol 1-phosphate  (endoplasmic reticulum)
   Genes: ISC1

668. IPS phospholipase C
   inositol phosphomannosylinositol phosphoceramide A (C24) + H2O → ceramide-1 (C24) + mannose-(1D-myo-inositol 1-phosphate)2  (endoplasmic reticulum)
   Genes: ISC1

669. IPS phospholipase C
   H2O + inositol phosphomannosylinositol phosphoceramide B' (C26) → ceramide-2' (C26) + mannose-(1D-myo-inositol 1-phosphate)2  (endoplasmic reticulum)
   Genes: ISC1

670. IPS phospholipase C
   H2O + mannosylinositol phosphorylceramide B (C24) → ceramide-2 (C24) + mannose-1D-myo-inositol 1-phosphate  (endoplasmic reticulum)
   Genes: ISC1

671. IPS phospholipase C
   mannosylinositol phosphorylceramide C (C26) + H2O → mannose-1D-myo-inositol 1-phosphate + ceramide-3 (C26)  (endoplasmic reticulum)
   Genes: ISC1

672. IPS phospholipase C
   H2O + mannosylinositol phosphorylceramide D (C24) → ceramide-4 (C24) + mannose-1D-myo-inositol 1-phosphate  (endoplasmic reticulum)
   Genes: ISC1

673. IPS phospholipase C
   H2O + mannosylinositol phosphorylceramide B (C26) → mannose-1D-myo-inositol 1-phosphate + ceramide-2 (C26)  (endoplasmic reticulum)
   Genes: ISC1

674. IPS phospholipase C
   H2O + mannosylinositol phosphorylceramide C (C24) → ceramide-3 (C24) + mannose-1D-myo-inositol 1-phosphate  (endoplasmic reticulum)
   Genes: ISC1

675. isa acyl-CoA
   oleoyl-CoA → 0.829787 acyl-CoA  (endoplasmic reticulum)

676. isa acyl-CoA
   palmitoyl-CoA → 0.787234 acyl-CoA  (endoplasmic reticulum)

677. Aspartyl-tRNA synthetase
   ATP + tRNA(Asp), mitchondrial + L-aspartate → Asp-tRNA(Asp) + AMP + diphosphate  (mitochondrion)
   Genes: MSD1

678. ATP adenylyltransferase
   ATP + H+ + ADP → P(1),P(4)-bis(5'-adenosyl) tetraphosphate + phosphate  (cytoplasm)
   Genes: APA2

679. Ap4A hydrolase
   P(1),P(4)-bis(5'-adenosyl) tetraphosphate + H2O ⇌ 2 H+ + 2 ADP  (cytoplasm)
   Genes: HNT2

680. IPS phospholipase C
   H2O + inositol-P-ceramide A (C24) → ceramide-1 (C24) + 1D-myo-inositol 3-phosphate  (mitochondrion)
   Genes: ISC1

681. IPS phospholipase C
   H2O + inositol-P-ceramide A (C26) → ceramide-1 (C26) + 1D-myo-inositol 3-phosphate  (mitochondrion)
   Genes: ISC1

682. IPS phospholipase C
   H2O + inositol-P-ceramide B' (C24) → ceramide-2' (C24) + 1D-myo-inositol 3-phosphate  (mitochondrion)
   Genes: ISC1

683. IPS phospholipase C
   inositol-P-ceramide B' (C26) + H2O → ceramide-2' (C26) + 1D-myo-inositol 3-phosphate  (mitochondrion)
   Genes: ISC1

684. IPS phospholipase C
   H2O + inositol phosphomannosylinositol phosphoceramide C (C24) → ceramide-3 (C24) + mannose-(1D-myo-inositol 1-phosphate)2  (endoplasmic reticulum)
   Genes: ISC1

685. IPS phospholipase C
   inositol phosphomannosylinositol phosphoceramide C (C26) + H2O → mannose-(1D-myo-inositol 1-phosphate)2 + ceramide-3 (C26)  (endoplasmic reticulum)
   Genes: ISC1

686. IPS phospholipase C
   H2O + inositol phosphomannosylinositol phosphoceramide D (C24) → ceramide-4 (C24) + mannose-(1D-myo-inositol 1-phosphate)2  (endoplasmic reticulum)
   Genes: ISC1

687. IPS phospholipase C
   H2O + inositol phosphomannosylinositol phosphoceramide D (C26) → ceramide-4 (C26) + mannose-(1D-myo-inositol 1-phosphate)2  (endoplasmic reticulum)
   Genes: ISC1

688. IPS phospholipase C
   H2O + inositol phosphomannosylinositol phosphoceramide B (C24) → ceramide-2 (C24) + mannose-(1D-myo-inositol 1-phosphate)2  (endoplasmic reticulum)
   Genes: ISC1

689. IPS phospholipase C
   inositol phosphomannosylinositol phosphoceramide B (C26) + H2O → mannose-(1D-myo-inositol 1-phosphate)2 + ceramide-2 (C26)  (endoplasmic reticulum)
   Genes: ISC1

690. ATP adenylyltransferase
   H+ + GDP + GTP → phosphate + P(1),P(4)-bis(5'-guanosyl) tetraphosphate  (cytoplasm)
   Genes: APA1

691. ATP adenylyltransferase
   H+ + GTP + ADP → phosphate + P1-(5'-adenosyl),P4-(5'-guanosyl) tetraphosphate  (cytoplasm)
   Genes: APA1

692. arginyl-tRNA synthetase
   tRNA(Arg), mitchondrial + ATP + L-arginine → AMP + Arg-tRNA(Arg) + diphosphate  (mitochondrion)
   Genes: MSR1

693. IPS phospholipase C
   H2O + mannosylinositol phosphorylceramide B' (C26) → mannose-1D-myo-inositol 1-phosphate + ceramide-2' (C26)  (mitochondrion)
   Genes: ISC1

694. IPS phospholipase C
   H2O + mannosylinositol phosphorylceramide A (C26) → ceramide-1 (C26) + mannose-1D-myo-inositol 1-phosphate  (mitochondrion)
   Genes: ISC1

695. IPS phospholipase C
   H2O + mannosylinositol phosphorylceramide B' (C24) → ceramide-2' (C24) + mannose-1D-myo-inositol 1-phosphate  (mitochondrion)
   Genes: ISC1

696. IPS phospholipase C
   inositol-P-ceramide D (C26) + H2O → ceramide-4 (C26) + 1D-myo-inositol 3-phosphate  (mitochondrion)
   Genes: ISC1

697. IPS phospholipase C
   mannosylinositol phosphorylceramide A (C24) + H2O → ceramide-1 (C24) + mannose-1D-myo-inositol 1-phosphate  (mitochondrion)
   Genes: ISC1

698. IPS phospholipase C
   H2O + inositol-P-ceramide C (C26) → ceramide-3 (C26) + 1D-myo-inositol 3-phosphate  (mitochondrion)
   Genes: ISC1

699. IPS phospholipase C
   inositol-P-ceramide D (C24) + H2O → ceramide-4 (C24) + 1D-myo-inositol 3-phosphate  (mitochondrion)
   Genes: ISC1

700. IPS phospholipase C
   H2O + inositol-P-ceramide B (C26) → ceramide-2 (C26) + 1D-myo-inositol 3-phosphate  (mitochondrion)
   Genes: ISC1

701. IPS phospholipase C
   H2O + inositol-P-ceramide C (C24) → ceramide-3 (C24) + 1D-myo-inositol 3-phosphate  (mitochondrion)
   Genes: ISC1

702. IPS phospholipase C
   inositol-P-ceramide B (C24) + H2O → ceramide-2 (C24) + 1D-myo-inositol 3-phosphate  (mitochondrion)
   Genes: ISC1

703. asparaginyl-tRNA synthetase, miotchondrial
   L-asparagine + ATP + tRNA(Asn), mitchondrial → AMP + diphosphate + Asn-tRNA(Asn)  (mitochondrion)
   Genes: SLM5

704. L-allo-threonine aldolase
   L-allothreonine → L-glycine + acetaldehyde  (cytoplasm)
   Genes: GLY1

705. L-asparaginase
   L-asparagine + H2O → L-aspartate + ammonium  (extracellular)
   Genes: ((ASP3-4 or ASP3-1) or ASP3-3) or ASP3-2

706. L-hydroxyproline reductase (NADP)
   2 H+ + NADPH + 1-pyrroline-3-hydroxy-5-carboxylic acid → NADP(+) + L-proline  (cytoplasm)
   Genes: PRO3

707. L-threonine deaminase
   L-threonine → ammonium + 2-oxobutanoate  (mitochondrion)
   Genes: ILV1

708. L-sorbitol dehydrogenase (L-sorbose-producing)
   L-glucitol + NAD → NADH + H+ + L-sorbose  (cytoplasm)
   Genes: SOR1

709. lanosterol synthase
   (S)-2,3-epoxysqualene → lanosterol  (cytoplasm)
   Genes: ERG7

710. cytochrome P450 lanosterol 14-alpha-demethylase (NADP)
   2 H+ + 3 NADPH + 3 oxygen + lanosterol → 3 NADP(+) + 4,4-dimethyl-5alpha-cholesta-8,14,24-trien-3beta-ol + 4 H2O + formate  (cytoplasm)
   Genes: NCP1 and ERG11

711. C-14 sterol reductase
   4,4-dimethyl-5alpha-cholesta-8,14,24-trien-3beta-ol + H+ + NADPH → NADP(+) + 14-demethyllanosterol  (cytoplasm)
   Genes: ERG24

712. C-4 sterol methyl oxidase (4,4-dimethylzymosterol)
   3 H+ + 14-demethyllanosterol + 3 NADPH + 3 oxygen → 3 NADP(+) + 4beta-methylzymosterol-4alpha-carboxylic acid + 4 H2O  (cytoplasm)
   Genes: ERG25

713. C-3 sterol dehydrogenase (4-methylzymosterol)
   4beta-methylzymosterol-4alpha-carboxylic acid + NAD → 3-dehydro-4-methylzymosterol + NADH + CO2 + H+  (cytoplasm)
   Genes: ERG26

714. C-3 sterol keto reductase (4-methylzymosterol)
   3-dehydro-4-methylzymosterol + H+ + NADPH → NADP(+) + 4alpha-methylzymosterol  (cytoplasm)
   Genes: ERG27

715. C-4 methyl sterol oxidase
   4alpha-methylzymosterol + H+ + NADPH + oxygen → NADP(+) + zymosterol intermediate 1a + H2O  (cytoplasm)
   Genes: ERG25

716. C-4 methyl sterol oxidase
   zymosterol intermediate 1a + H+ + NADPH + oxygen → NADP(+) + zymosterol intermediate 1b + 2 H2O  (cytoplasm)
   Genes: ERG25